Transport [c, vm] in Saccharomyces cerevisiae S288C
Subsystem of Model Exported from COBRA Toolbox (hongzhonglu/yeast_GEM_multi_omics_analysis), a genome-scale metabolic model of Saccharomyces cerevisiae S288C. It holds 13 reactions.

1. H2O transport, cytoplasm-vacuolar membrane (r_3648)
   H2O (s_0803) <-> H2O (s_2976)  (cytoplasm)

2. H+ transport, cytoplasm-vacuolar membrane (r_3650)
   H+ (s_0794) <-> H+ (s_3164)  (cytoplasm)

3. ATP transport, cytoplasm-vacuolar membrane (r_3651)
   ATP (s_0434) <-> ATP (s_3341)  (cytoplasm)

4. ADP transport, cytoplasm-vacuolar membrane (r_3652)
   ADP (s_0394) <-> ADP (s_3342)  (cytoplasm)

5. carbon dioxide transport, cytoplasm-vacuolar membrane (r_3653)
   carbon dioxide (s_0456) <-> carbon dioxide (s_3165)  (cytoplasm)

6. 1-phosphatidyl-1D-myo-inositol 3,5-bisphosphate (1-16:0, 2-16:1) transport, vacuolar membrane-cytoplasm (r_3654)
   1-phosphatidyl-1D-myo-inositol 3,5-bisphosphate (1-16:0, 2-16:1) (s_3416) <-> 1-phosphatidyl-1D-myo-inositol 3,5-bisphosphate (1-16:0, 2-16:1) (s_3600)  (cytoplasm)

7. 1-phosphatidyl-1D-myo-inositol 3,5-bisphosphate (1-16:1, 2-16:1) transport, vacuolar membrane-cytoplasm (r_3655)
   1-phosphatidyl-1D-myo-inositol 3,5-bisphosphate (1-16:1, 2-16:1) (s_3417) <-> 1-phosphatidyl-1D-myo-inositol 3,5-bisphosphate (1-16:1, 2-16:1) (s_3601)  (cytoplasm)

8. 1-phosphatidyl-1D-myo-inositol 3,5-bisphosphate (1-18:0, 2-16:1) transport, vacuolar membrane-cytoplasm (r_3656)
   1-phosphatidyl-1D-myo-inositol 3,5-bisphosphate (1-18:0, 2-16:1) (s_3418) <-> 1-phosphatidyl-1D-myo-inositol 3,5-bisphosphate (1-18:0, 2-16:1) (s_3602)  (cytoplasm)

9. 1-phosphatidyl-1D-myo-inositol 3,5-bisphosphate (1-18:1, 2-16:1) transport, vacuolar membrane-cytoplasm (r_3657)
   1-phosphatidyl-1D-myo-inositol 3,5-bisphosphate (1-18:1, 2-16:1) (s_3419) <-> 1-phosphatidyl-1D-myo-inositol 3,5-bisphosphate (1-18:1, 2-16:1) (s_3603)  (cytoplasm)

10. 1-phosphatidyl-1D-myo-inositol 3,5-bisphosphate (1-16:0, 2-18:1) transport, vacuolar membrane-cytoplasm (r_3658)
   1-phosphatidyl-1D-myo-inositol 3,5-bisphosphate (1-16:0, 2-18:1) (s_3420) <-> 1-phosphatidyl-1D-myo-inositol 3,5-bisphosphate (1-16:0, 2-18:1) (s_3604)  (cytoplasm)

11. 1-phosphatidyl-1D-myo-inositol 3,5-bisphosphate (1-16:1, 2-18:1) transport, vacuolar membrane-cytoplasm (r_3659)
   1-phosphatidyl-1D-myo-inositol 3,5-bisphosphate (1-16:1, 2-18:1) (s_3421) <-> 1-phosphatidyl-1D-myo-inositol 3,5-bisphosphate (1-16:1, 2-18:1) (s_3605)  (cytoplasm)

12. 1-phosphatidyl-1D-myo-inositol 3,5-bisphosphate (1-18:0, 2-18:1) transport, vacuolar membrane-cytoplasm (r_3660)
   1-phosphatidyl-1D-myo-inositol 3,5-bisphosphate (1-18:0, 2-18:1) (s_3422) <-> 1-phosphatidyl-1D-myo-inositol 3,5-bisphosphate (1-18:0, 2-18:1) (s_3606)  (cytoplasm)

13. 1-phosphatidyl-1D-myo-inositol 3,5-bisphosphate (1-18:1, 2-18:1) transport, vacuolar membrane-cytoplasm (r_3661)
   1-phosphatidyl-1D-myo-inositol 3,5-bisphosphate (1-18:1, 2-18:1) (s_3423) <-> 1-phosphatidyl-1D-myo-inositol 3,5-bisphosphate (1-18:1, 2-18:1) (s_3607)  (cytoplasm)